# De Novo Triacylglycerol Biosynthesis TG(i-21:0/i-14:0/20:0) (SMP0041297, PW042201)

Organism: Homo sapiens
Category: Metabolite Pathway / Metabolic

## Description
A triglyceride (TG, triacylglycerol, TAG, or triacylglyceride) is an ester derived from glycerol and three fatty acids. Triglycerides are the main constituents of body fat in humans and other animals, as well as vegetable fat. They are also present in the blood to enable the bidirectional transference of adipose fat and blood glucose from the liver, and are a major component of human skin oils. (Wikipedia) De novo biosynthesis of triglycerides is also known as the phosphatidic acid pathway, and it is mainly associated with the liver and adipose tissue. All membrane-localized enzymes are coloured dark green in the image. First, dihydroxyacetone phosphate (or glycerone phosphate) from glycolysis is used by the cytosolic enzyme glycerol-3-phosphate dehydrogenase [NAD(+)] to synthesize sn-glycerol 3-phosphate. Second, the mitochondrial outer membrane enzyme glycerol-3-phosphate acyltransferase esterifies an acyl-group to the sn-1 position of sn-glycerol 3-phosphate to form 1-acyl-sn-glycerol 3-phosphate (lysophosphatidic acid or LPA). The next three steps are localized to the endoplasmic reticulum membrane. The enzyme 1-acyl-sn-glycerol-3-phosphate acyltransferase converts LPA into phosphatidic acid (1,2-diacyl-sn-glycerol 3-phosphate) by esterifying an acyl-group to the sn-2 position of the glycerol backbone. Next, magnesium-dependent phosphatidate phosphatase catalyzes the conversion of phosphatidic acid into diacylglycerol. Last, the enzyme diacylglycerol O-acyltransferase synthesizes triacylglycerol from diacylglycerol and a fatty acyl-CoA.

## Proteins
Glycerol-3-phosphate acyltransferase 1, mitochondrial (GPAM, Q9HCL2); Glycerol-3-phosphate dehydrogenase [NAD(+)], cytoplasmic (GPD1, P21695); 1-acyl-sn-glycerol-3-phosphate acyltransferase alpha (AGPAT1, Q99943); Diacylglycerol O-acyltransferase 1 (DGAT1, O75907); Phosphatidate phosphatase LPIN1 (LPIN1, Q14693)

## Metabolites
Coenzyme A; DG(i-21:0/i-14:0/0:0); Dihydroxyacetone phosphate; Eicosanoyl-CoA; Glycerol 3-phosphate; Hydrogen Ion; Isoheneicosanoyl-CoA; Isotetradecanoyl-CoA; LPA(i-21:0/0:0); NAD; NADH; PA(i-21:0/i-14:0); Phosphate; TG(i-21:0/i-14:0/20:0); Water

## Reactions
1. NADH + Dihydroxyacetone phosphate + Hydrogen Ion => NAD + Glycerol 3-phosphate; catalyst: Glycerol-3-phosphate dehydrogenase [NAD(+)], cytoplasmic (GPD1)
2. Isoheneicosanoyl-CoA + Glycerol 3-phosphate => Coenzyme A + LPA(i-21:0/0:0); catalyst: Glycerol-3-phosphate acyltransferase 1, mitochondrial (GPAM)
3. LPA(i-21:0/0:0) + Isotetradecanoyl-CoA => Coenzyme A + PA(i-21:0/i-14:0); catalyst: 1-acyl-sn-glycerol-3-phosphate acyltransferase alpha (AGPAT1)
4. Water + PA(i-21:0/i-14:0) => DG(i-21:0/i-14:0/0:0) + Phosphate; catalyst: Phosphatidate phosphatase LPIN1 (LPIN1)
5. Eicosanoyl-CoA + DG(i-21:0/i-14:0/0:0) => Coenzyme A + TG(i-21:0/i-14:0/20:0); catalyst: Diacylglycerol O-acyltransferase 1 (DGAT1)

## Linked pathways
Glycolysis via Dihydroxyacetone phosphate

## References
PMID 18238778, PMID 21873652, PMID 16214399, PMID 8944226, PMID 24549054, PMID 7772607, PMID 14702039, PMID 17974005